One subsystem of filtered-Reactions.tbl (DriesClose/Validation-PaRMMoSaHN), a genome-scale metabolic model of an organism or community that the file does not name: 4 reactions and 3 genes.

1. 3-dehydro-bile acid Δ4,6-reductase, EC 1.3.1.116
   H+ + NADH + 12alpha-Hydroxy-3-oxochola-4,6-dienoate → NAD + 12-alpha-hydroxy-3 oxochol-4-enoate  (cytosol)
   Genes: KMAKEL_20915 or KMAKEL_21550

2. rxn43871_c0, EC 1.3.1.114
   H+ + NADH + 12-alpha-hydroxy-3 oxochol-4-enoate → NAD + (5beta,12alpha)-12-hydroxy-3-oxocholan-24-oate  (cytosol)
   Genes: KMAKEL_19230

3. 3-dehydro-bile acid Δ4,6-reductase, EC 1.3.1.116
   H+ + NADH + 3-oxochol-4,6-dienoate-c0 → NAD + 3-oxochol-4-en-24-oate-c0  (cytosol)
   Genes: KMAKEL_20915 or KMAKEL_21550

4. 3-dehydro-bile acid Δ4,6-reductase, EC 1.3.1.114
   H+ + NADH + 3-oxochol-4-en-24-oate-c0 → NAD + 3-Oxo-5beta-cholanate  (cytosol)
   Genes: KMAKEL_19230

Subsystem: bile acid 7beta-dehydroxylation